Exchange reactions in Homo sapiens (part 3 of 3)
Subsystem of batch_ecHMR2 (SysBioChalmers/EnzymeConstrained_humanModels), a genome-scale metabolic model of Homo sapiens. It holds 893 reactions.

reaction | equation | compartment | EC | gene rule | PMID
HMR_9341 | betaine [boundary] -> betaine [extracellular] | several | - | - | -
HMR_9341_REV: (reversible) | betaine [extracellular] -> betaine [boundary] | several | - | - | -
HMR_9342 | glycerate [boundary] -> glycerate [extracellular] | several | - | - | -
HMR_9342_REV: (reversible) | glycerate [extracellular] -> glycerate [boundary] | several | - | - | -
HMR_9343 | GMP [boundary] -> GMP [extracellular] | several | - | - | -
HMR_9343_REV: (reversible) | GMP [extracellular] -> GMP [boundary] | several | - | - | -
HMR_9344 | GP1c [boundary] -> GP1c [extracellular] | several | - | - | -
HMR_9344_REV: (reversible) | GP1c [extracellular] -> GP1c [boundary] | several | - | - | -
HMR_9345 | GP1calpha [boundary] -> GP1calpha [extracellular] | several | - | - | -
HMR_9345_REV: (reversible) | GP1calpha [extracellular] -> GP1calpha [boundary] | several | - | - | -
HMR_9346 | GQ1b [boundary] -> GQ1b [extracellular] | several | - | - | -
HMR_9346_REV: (reversible) | GQ1b [extracellular] -> GQ1b [boundary] | several | - | - | -
HMR_9347 | GQ1balpha [boundary] -> GQ1balpha [extracellular] | several | - | - | -
HMR_9347_REV: (reversible) | GQ1balpha [extracellular] -> GQ1balpha [boundary] | several | - | - | -
HMR_9348 | guanosine [boundary] -> guanosine [extracellular] | several | - | - | -
HMR_9348_REV: (reversible) | guanosine [extracellular] -> guanosine [boundary] | several | - | - | -
HMR_9349 | GT1a [boundary] -> GT1a [extracellular] | several | - | - | -
HMR_9349_REV: (reversible) | GT1a [extracellular] -> GT1a [boundary] | several | - | - | -
HMR_9350 | GSSG [boundary] -> GSSG [extracellular] | several | - | - | -
HMR_9350_REV: (reversible) | GSSG [extracellular] -> GSSG [boundary] | several | - | - | -
HMR_9351 | GSH [boundary] -> GSH [extracellular] | several | - | - | -
HMR_9351_REV: (reversible) | GSH [extracellular] -> GSH [boundary] | several | - | - | -
HMR_9353 | guanine [boundary] -> guanine [extracellular] | several | - | - | -
HMR_9353_REV: (reversible) | guanine [extracellular] -> guanine [boundary] | several | - | - | -
HMR_9355 | 4-hydroxy-17beta-estradiol [boundary] -> 4-hydroxy-17beta-estradiol [extracellular] | several | - | - | -
HMR_9355_REV: (reversible) | 4-hydroxy-17beta-estradiol [extracellular] -> 4-hydroxy-17beta-estradiol [boundary] | several | - | - | -
HMR_9356 | umbelliferone [boundary] -> umbelliferone [extracellular] | several | - | - | -
HMR_9356_REV: (reversible) | umbelliferone [extracellular] -> umbelliferone [boundary] | several | - | - | -
HMR_9357 | 6-hydroxypaclitaxel [boundary] -> 6-hydroxypaclitaxel [extracellular] | several | - | - | -
HMR_9357_REV: (reversible) | 6-hydroxypaclitaxel [extracellular] -> 6-hydroxypaclitaxel [boundary] | several | - | - | -
HMR_9358 | hypoxanthine [boundary] -> hypoxanthine [extracellular] | several | - | - | -
HMR_9358_REV: (reversible) | hypoxanthine [extracellular] -> hypoxanthine [boundary] | several | - | - | -
HMR_9359 | IDP [boundary] -> IDP [extracellular] | several | - | - | -
HMR_9359_REV: (reversible) | IDP [extracellular] -> IDP [boundary] | several | - | - | -
HMR_9360 | IMP [boundary] -> IMP [extracellular] | several | - | - | -
HMR_9360_REV: (reversible) | IMP [extracellular] -> IMP [boundary] | several | - | - | -
HMR_9361 | inositol [boundary] -> inositol [extracellular] | several | - | - | -
HMR_9361_REV: (reversible) | inositol [extracellular] -> inositol [boundary] | several | - | - | -
HMR_9362 | inosine [boundary] -> inosine [extracellular] | several | - | - | -
HMR_9362_REV: (reversible) | inosine [extracellular] -> inosine [boundary] | several | - | - | -
HMR_9363 | cystine [boundary] -> cystine [extracellular] | several | - | - | -
HMR_9363_REV: (reversible) | cystine [extracellular] -> cystine [boundary] | several | - | - | -
HMR_9364 | leukotriene A4 [boundary] -> leukotriene A4 [extracellular] | several | - | - | -
HMR_9364_REV: (reversible) | leukotriene A4 [extracellular] -> leukotriene A4 [boundary] | several | - | - | -
HMR_9365 | leukotriene B4 [boundary] -> leukotriene B4 [extracellular] | several | - | - | -
HMR_9365_REV: (reversible) | leukotriene B4 [extracellular] -> leukotriene B4 [boundary] | several | - | - | -
HMR_9366 | leukotriene C4 [boundary] -> leukotriene C4 [extracellular] | several | - | - | -
HMR_9366_REV: (reversible) | leukotriene C4 [extracellular] -> leukotriene C4 [boundary] | several | - | - | -
HMR_9367 | LTD4 [boundary] -> LTD4 [extracellular] | several | - | - | -
HMR_9367_REV: (reversible) | LTD4 [extracellular] -> LTD4 [boundary] | several | - | - | -
HMR_9368 | leukotriene E4 [boundary] -> leukotriene E4 [extracellular] | several | - | - | -
HMR_9368_REV: (reversible) | leukotriene E4 [extracellular] -> leukotriene E4 [boundary] | several | - | - | -
HMR_9369 | limonene [boundary] -> limonene [extracellular] | several | - | - | -
HMR_9369_REV: (reversible) | limonene [extracellular] -> limonene [boundary] | several | - | - | -
HMR_9370 | maltose [boundary] -> maltose [extracellular] | several | - | - | -
HMR_9370_REV: (reversible) | maltose [extracellular] -> maltose [boundary] | several | - | - | -
HMR_9371 | maltotriose [boundary] -> maltotriose [extracellular] | several | - | - | -
HMR_9371_REV: (reversible) | maltotriose [extracellular] -> maltotriose [boundary] | several | - | - | -
HMR_9372 | methanol [boundary] -> methanol [extracellular] | several | - | - | -
HMR_9372_REV: (reversible) | methanol [extracellular] -> methanol [boundary] | several | - | - | -
HMR_9373 | L-metanephrine [boundary] -> L-metanephrine [extracellular] | several | - | - | -
HMR_9373_REV: (reversible) | L-metanephrine [extracellular] -> L-metanephrine [boundary] | several | - | - | -
HMR_9374 | 3-mercaptolactate-cysteine-disulfide [boundary] -> 3-mercaptolactate-cysteine-disulfide [extracellular] | several | - | - | -
HMR_9374_REV: (reversible) | 3-mercaptolactate-cysteine-disulfide [extracellular] -> 3-mercaptolactate-cysteine-disulfide [boundary] | several | - | - | -
HMR_9375 | methylglyoxal [boundary] -> methylglyoxal [extracellular] | several | - | - | -
HMR_9375_REV: (reversible) | methylglyoxal [extracellular] -> methylglyoxal [boundary] | several | - | - | -
HMR_9378 | nicotinamide [boundary] -> nicotinamide [extracellular] | several | - | - | -
HMR_9378_REV: (reversible) | nicotinamide [extracellular] -> nicotinamide [boundary] | several | - | - | -
HMR_9379 | nifedipine [boundary] -> nifedipine [extracellular] | several | - | - | -
HMR_9379_REV: (reversible) | nifedipine [extracellular] -> nifedipine [boundary] | several | - | - | -
HMR_9380 | hydroxy-nifedipine [boundary] -> hydroxy-nifedipine [extracellular] | several | - | - | -
HMR_9380_REV: (reversible) | hydroxy-nifedipine [extracellular] -> hydroxy-nifedipine [boundary] | several | - | - | -
HMR_9381 | NO [boundary] -> NO [extracellular] | several | - | - | -
HMR_9381_REV: (reversible) | NO [extracellular] -> NO [boundary] | several | - | - | -
HMR_9382 | norepinephrine sulfate [boundary] -> norepinephrine sulfate [extracellular] | several | - | - | -
HMR_9382_REV: (reversible) | norepinephrine sulfate [extracellular] -> norepinephrine sulfate [boundary] | several | - | - | -
HMR_9383 | O2- [boundary] -> O2- [extracellular] | several | - | - | -
HMR_9383_REV: (reversible) | O2- [extracellular] -> O2- [boundary] | several | - | - | -
HMR_9384 | 9-O-acetylated-GD3 [boundary] -> 9-O-acetylated-GD3 [extracellular] | several | - | - | -
HMR_9384_REV: (reversible) | 9-O-acetylated-GD3 [extracellular] -> 9-O-acetylated-GD3 [boundary] | several | - | - | -
HMR_9385 | 9-O-acetylated-GT3 [boundary] -> 9-O-acetylated-GT3 [extracellular] | several | - | - | -
HMR_9385_REV: (reversible) | 9-O-acetylated-GT3 [extracellular] -> 9-O-acetylated-GT3 [boundary] | several | - | - | -
HMR_9386 | hydroxide [boundary] -> hydroxide [extracellular] | several | - | - | -
HMR_9386_REV: (reversible) | hydroxide [extracellular] -> hydroxide [boundary] | several | - | - | -
HMR_9387 | omeprazole [boundary] -> omeprazole [extracellular] | several | - | - | -
HMR_9387_REV: (reversible) | omeprazole [extracellular] -> omeprazole [boundary] | several | - | - | -
HMR_9388 | (1R,2S)-naphthalene 1,2-oxide [boundary] -> (1R,2S)-naphthalene 1,2-oxide [extracellular] | several | - | - | -
HMR_9388_REV: (reversible) | (1R,2S)-naphthalene 1,2-oxide [extracellular] -> (1R,2S)-naphthalene 1,2-oxide [boundary] | several | - | - | -
HMR_9389 | [protein]-L-lysine [boundary] -> [protein]-L-lysine [extracellular] | several | - | - | -
HMR_9389_REV: (reversible) | [protein]-L-lysine [extracellular] -> [protein]-L-lysine [boundary] | several | - | - | -
HMR_9390 | perillyl alcohol [boundary] -> perillyl alcohol [extracellular] | several | - | - | -
HMR_9390_REV: (reversible) | perillyl alcohol [extracellular] -> perillyl alcohol [boundary] | several | - | - | -
HMR_9391 | phenylacetylglutamine [boundary] -> phenylacetylglutamine [extracellular] | several | - | - | -
HMR_9391_REV: (reversible) | phenylacetylglutamine [extracellular] -> phenylacetylglutamine [boundary] | several | - | - | -
HMR_9392 | phylloquinone [boundary] -> phylloquinone [extracellular] | several | - | - | -
HMR_9392_REV: (reversible) | phylloquinone [extracellular] -> phylloquinone [boundary] | several | - | - | -
HMR_9393 | progesterone [boundary] -> progesterone [extracellular] | several | - | - | -
HMR_9393_REV: (reversible) | progesterone [extracellular] -> progesterone [boundary] | several | - | - | -
HMR_9394 | D-proline [boundary] -> D-proline [extracellular] | several | - | - | -
HMR_9394_REV: (reversible) | D-proline [extracellular] -> D-proline [boundary] | several | - | - | -
HMR_9395 | prostaglandin D2 [boundary] -> prostaglandin D2 [extracellular] | several | - | - | -
HMR_9395_REV: (reversible) | prostaglandin D2 [extracellular] -> prostaglandin D2 [boundary] | several | - | - | -
HMR_9396 | prostaglandin E1 [boundary] -> prostaglandin E1 [extracellular] | several | - | - | -
HMR_9396_REV: (reversible) | prostaglandin E1 [extracellular] -> prostaglandin E1 [boundary] | several | - | - | -
HMR_9397 | prostaglandin E2 [boundary] -> prostaglandin E2 [extracellular] | several | - | - | -
HMR_9397_REV: (reversible) | prostaglandin E2 [extracellular] -> prostaglandin E2 [boundary] | several | - | - | -
HMR_9398 | prostaglandin F2alpha [boundary] -> prostaglandin F2alpha [extracellular] | several | - | - | -
HMR_9398_REV: (reversible) | prostaglandin F2alpha [extracellular] -> prostaglandin F2alpha [boundary] | several | - | - | -
HMR_9399 | pyridoxamine [boundary] -> pyridoxamine [extracellular] | several | - | - | -
HMR_9399_REV: (reversible) | pyridoxamine [extracellular] -> pyridoxamine [boundary] | several | - | - | -
HMR_9400 | pyridoxal [boundary] -> pyridoxal [extracellular] | several | - | - | -
HMR_9400_REV: (reversible) | pyridoxal [extracellular] -> pyridoxal [boundary] | several | - | - | -
HMR_9401 | ribitol [boundary] -> ribitol [extracellular] | several | - | - | -
HMR_9401_REV: (reversible) | ribitol [extracellular] -> ribitol [boundary] | several | - | - | -
HMR_9404 | retinoate [boundary] -> retinoate [extracellular] | several | - | - | -
HMR_9404_REV: (reversible) | retinoate [extracellular] -> retinoate [boundary] | several | - | - | -
HMR_9405 | retinoyl-glucuronide [boundary] -> retinoyl-glucuronide [extracellular] | several | - | - | -
HMR_9405_REV: (reversible) | retinoyl-glucuronide [extracellular] -> retinoyl-glucuronide [boundary] | several | - | - | -
HMR_9406 | ribose [boundary] -> ribose [extracellular] | several | - | - | -
HMR_9406_REV: (reversible) | ribose [extracellular] -> ribose [boundary] | several | - | - | -
HMR_9407 | D-serine [boundary] -> D-serine [extracellular] | several | - | - | -
HMR_9407_REV: (reversible) | D-serine [extracellular] -> D-serine [boundary] | several | - | - | -
HMR_9408 | (S)-3-sulfolactate [boundary] -> (S)-3-sulfolactate [extracellular] | several | - | - | -
HMR_9408_REV: (reversible) | (S)-3-sulfolactate [extracellular] -> (S)-3-sulfolactate [boundary] | several | - | - | -
HMR_9409 | sphingosylphosphorylcholine [boundary] -> sphingosylphosphorylcholine [extracellular] | several | - | - | -
HMR_9409_REV: (reversible) | sphingosylphosphorylcholine [extracellular] -> sphingosylphosphorylcholine [boundary] | several | - | - | -
HMR_9410 | sphinganine-1-phosphate [boundary] -> sphinganine-1-phosphate [extracellular] | several | - | - | -
HMR_9410_REV: (reversible) | sphinganine-1-phosphate [extracellular] -> sphinganine-1-phosphate [boundary] | several | - | - | -
HMR_9411 | sphingosine-1-phosphate [boundary] -> sphingosine-1-phosphate [extracellular] | several | - | - | -
HMR_9411_REV: (reversible) | sphingosine-1-phosphate [extracellular] -> sphingosine-1-phosphate [boundary] | several | - | - | -
HMR_9412 | serotonin [boundary] -> serotonin [extracellular] | several | - | - | -
HMR_9412_REV: (reversible) | serotonin [extracellular] -> serotonin [boundary] | several | - | - | -
HMR_9413 | starch structure 1 [boundary] -> starch structure 1 [extracellular] | several | - | - | -
HMR_9413_REV: (reversible) | starch structure 1 [extracellular] -> starch structure 1 [boundary] | several | - | - | -
HMR_9414 | starch structure 2 [boundary] -> starch structure 2 [extracellular] | several | - | - | -
HMR_9414_REV: (reversible) | starch structure 2 [extracellular] -> starch structure 2 [boundary] | several | - | - | -
HMR_9415 | succinate [boundary] -> succinate [extracellular] | several | - | - | -
HMR_9415_REV: (reversible) | succinate [extracellular] -> succinate [boundary] | several | - | - | -
HMR_9416 | sucrose [boundary] -> sucrose [extracellular] | several | - | - | -
HMR_9416_REV: (reversible) | sucrose [extracellular] -> sucrose [boundary] | several | - | - | -
HMR_9417 | D-tagatose [boundary] -> D-tagatose [extracellular] | several | - | - | -
HMR_9417_REV: (reversible) | D-tagatose [extracellular] -> D-tagatose [boundary] | several | - | - | -
HMR_9418 | taurine [boundary] -> taurine [extracellular] | several | - | - | -
HMR_9418_REV: (reversible) | taurine [extracellular] -> taurine [boundary] | several | - | - | -
HMR_9419 | paclitaxel [boundary] -> paclitaxel [extracellular] | several | - | - | -
HMR_9419_REV: (reversible) | paclitaxel [extracellular] -> paclitaxel [boundary] | several | - | - | -
HMR_9420 | thiocyanate [boundary] -> thiocyanate [extracellular] | several | - | - | -
HMR_9420_REV: (reversible) | thiocyanate [extracellular] -> thiocyanate [boundary] | several | - | - | -
HMR_9421 | THF [boundary] -> THF [extracellular] | several | - | - | -
HMR_9421_REV: (reversible) | THF [extracellular] -> THF [boundary] | several | - | - | -
HMR_9422 | thymine [boundary] -> thymine [extracellular] | several | - | - | -
HMR_9422_REV: (reversible) | thymine [extracellular] -> thymine [boundary] | several | - | - | -
HMR_9423 | thymidine [boundary] -> thymidine [extracellular] | several | - | - | -
HMR_9423_REV: (reversible) | thymidine [extracellular] -> thymidine [boundary] | several | - | - | -
HMR_9424 | thyroxine [boundary] -> thyroxine [extracellular] | several | - | - | -
HMR_9424_REV: (reversible) | thyroxine [extracellular] -> thyroxine [boundary] | several | - | - | -
HMR_9425 | tolbutamide [boundary] -> tolbutamide [extracellular] | several | - | - | -
HMR_9425_REV: (reversible) | tolbutamide [extracellular] -> tolbutamide [boundary] | several | - | - | -
HMR_9426 | trehalose [boundary] -> trehalose [extracellular] | several | - | - | -
HMR_9426_REV: (reversible) | trehalose [extracellular] -> trehalose [boundary] | several | - | - | -
HMR_9427 | triiodothyronine [boundary] -> triiodothyronine [extracellular] | several | - | - | -
HMR_9427_REV: (reversible) | triiodothyronine [extracellular] -> triiodothyronine [boundary] | several | - | - | -
HMR_9428 | 3,5,3-triiodothyronine-4-sulfate [boundary] -> 3,5,3-triiodothyronine-4-sulfate [extracellular] | several | - | - | -
HMR_9428_REV: (reversible) | 3,5,3-triiodothyronine-4-sulfate [extracellular] -> 3,5,3-triiodothyronine-4-sulfate [boundary] | several | - | - | -
HMR_9429 | testosterone [boundary] -> testosterone [extracellular] | several | - | - | -
HMR_9429_REV: (reversible) | testosterone [extracellular] -> testosterone [boundary] | several | - | - | -
HMR_9430 | testosterone glucuronide [boundary] -> testosterone glucuronide [extracellular] | several | - | - | -
HMR_9430_REV: (reversible) | testosterone glucuronide [extracellular] -> testosterone glucuronide [boundary] | several | - | - | -
HMR_9431 | testosterone sulfate [boundary] -> testosterone sulfate [extracellular] | several | - | - | -
HMR_9431_REV: (reversible) | testosterone sulfate [extracellular] -> testosterone sulfate [boundary] | several | - | - | -
HMR_9432 | thiosulfate [boundary] -> thiosulfate [extracellular] | several | - | - | -
HMR_9432_REV: (reversible) | thiosulfate [extracellular] -> thiosulfate [boundary] | several | - | - | -
HMR_9433 | thromboxane A2 [boundary] -> thromboxane A2 [extracellular] | several | - | - | -
HMR_9433_REV: (reversible) | thromboxane A2 [extracellular] -> thromboxane A2 [boundary] | several | - | - | -
HMR_9434 | tyramine-O-sulfate [boundary] -> tyramine-O-sulfate [extracellular] | several | - | - | -
HMR_9434_REV: (reversible) | tyramine-O-sulfate [extracellular] -> tyramine-O-sulfate [boundary] | several | - | - | -
HMR_9436 | UMP [boundary] -> UMP [extracellular] | several | - | - | -
HMR_9436_REV: (reversible) | UMP [extracellular] -> UMP [boundary] | several | - | - | -
HMR_9437 | uracil [boundary] -> uracil [extracellular] | several | - | - | -
HMR_9437_REV: (reversible) | uracil [extracellular] -> uracil [boundary] | several | - | - | -
HMR_9438 | urea [boundary] -> urea [extracellular] | several | - | - | -
HMR_9438_REV: (reversible) | urea [extracellular] -> urea [boundary] | several | - | - | -
HMR_9439 | uridine [boundary] -> uridine [extracellular] | several | - | - | -
HMR_9439_REV: (reversible) | uridine [extracellular] -> uridine [boundary] | several | - | - | -
HMR_9440 | UTP [boundary] -> UTP [extracellular] | several | - | - | -
HMR_9440_REV: (reversible) | UTP [extracellular] -> UTP [boundary] | several | - | - | -
HMR_9441 | vitamin D2 [boundary] -> vitamin D2 [extracellular] | several | - | - | -
HMR_9441_REV: (reversible) | vitamin D2 [extracellular] -> vitamin D2 [boundary] | several | - | - | -
HMR_9442 | vitamin D3 [boundary] -> vitamin D3 [extracellular] | several | - | - | -
HMR_9442_REV: (reversible) | vitamin D3 [extracellular] -> vitamin D3 [boundary] | several | - | - | -
HMR_9443 | 12-hydroxydodecanoic acid [boundary] -> 12-hydroxydodecanoic acid [extracellular] | several | - | - | -
HMR_9443_REV: (reversible) | 12-hydroxydodecanoic acid [extracellular] -> 12-hydroxydodecanoic acid [boundary] | several | - | - | -
HMR_9444 | 14-hydroxytetradecanoic acid [boundary] -> 14-hydroxytetradecanoic acid [extracellular] | several | - | - | -
HMR_9444_REV: (reversible) | 14-hydroxytetradecanoic acid [extracellular] -> 14-hydroxytetradecanoic acid [boundary] | several | - | - | -
HMR_9445 | 16-hydroxyhexadecanoic acid [boundary] -> 16-hydroxyhexadecanoic acid [extracellular] | several | - | - | -
HMR_9445_REV: (reversible) | 16-hydroxyhexadecanoic acid [extracellular] -> 16-hydroxyhexadecanoic acid [boundary] | several | - | - | -
HMR_9446 | 19-hydroxytestosterone [boundary] -> 19-hydroxytestosterone [extracellular] | several | - | - | -
HMR_9446_REV: (reversible) | 19-hydroxytestosterone [extracellular] -> 19-hydroxytestosterone [boundary] | several | - | - | -
HMR_9447 | galactosylglycerol [boundary] -> galactosylglycerol [extracellular] | several | - | - | -
HMR_9447_REV: (reversible) | galactosylglycerol [extracellular] -> galactosylglycerol [boundary] | several | - | - | -
HMR_9448 | maltodecaose [boundary] -> maltodecaose [extracellular] | several | - | - | -
HMR_9448_REV: (reversible) | maltodecaose [extracellular] -> maltodecaose [boundary] | several | - | - | -
HMR_9449 | phenylacetylglycine [boundary] -> phenylacetylglycine [extracellular] | several | - | - | -
HMR_9449_REV: (reversible) | phenylacetylglycine [extracellular] -> phenylacetylglycine [boundary] | several | - | - | -
HMR_9450 | XTP [boundary] -> XTP [extracellular] | several | - | - | -
HMR_9450_REV: (reversible) | XTP [extracellular] -> XTP [boundary] | several | - | - | -
HMR_9451 | itaconate [boundary] -> itaconate [extracellular] | several | - | - | -
HMR_9451_REV: (reversible) | itaconate [extracellular] -> itaconate [boundary] | several | - | - | -
HMR_9452 | estriol [boundary] -> estriol [extracellular] | several | - | - | -
HMR_9452_REV: (reversible) | estriol [extracellular] -> estriol [boundary] | several | - | - | -
HMR_9453 | etiocholanolone [boundary] -> etiocholanolone [extracellular] | several | - | - | -
HMR_9453_REV: (reversible) | etiocholanolone [extracellular] -> etiocholanolone [boundary] | several | - | - | -
HMR_9454 | D-ornithine [boundary] -> D-ornithine [extracellular] | several | - | - | -
HMR_9454_REV: (reversible) | D-ornithine [extracellular] -> D-ornithine [boundary] | several | - | - | -
HMR_9455 | D-arginine [boundary] -> D-arginine [extracellular] | several | - | - | -
HMR_9455_REV: (reversible) | D-arginine [extracellular] -> D-arginine [boundary] | several | - | - | -
HMR_9456 | ADP-glucose [boundary] -> ADP-glucose [extracellular] | several | - | - | -
HMR_9456_REV: (reversible) | ADP-glucose [extracellular] -> ADP-glucose [boundary] | several | - | - | -
HMR_9457 | ADP-mannose [boundary] -> ADP-mannose [extracellular] | several | - | - | -
HMR_9457_REV: (reversible) | ADP-mannose [extracellular] -> ADP-mannose [boundary] | several | - | - | -
HMR_9458 | D-ribulose [boundary] -> D-ribulose [extracellular] | several | - | - | -
HMR_9458_REV: (reversible) | D-ribulose [extracellular] -> D-ribulose [boundary] | several | - | - | -
HMR_9460 | creatinine [boundary] -> creatinine [extracellular] | several | - | - | -
HMR_9460_REV: (reversible) | creatinine [extracellular] -> creatinine [boundary] | several | - | - | -
HMR_9461 | glucose-1,6-bisphosphate [boundary] -> glucose-1,6-bisphosphate [extracellular] | several | - | - | -
HMR_9461_REV: (reversible) | glucose-1,6-bisphosphate [extracellular] -> glucose-1,6-bisphosphate [boundary] | several | - | - | -
HMR_9462 | hyodeoxycholate [boundary] -> hyodeoxycholate [extracellular] | several | - | - | -
HMR_9462_REV: (reversible) | hyodeoxycholate [extracellular] -> hyodeoxycholate [boundary] | several | - | - | -
HMR_9463 | glycodeoxycholate [boundary] -> glycodeoxycholate [extracellular] | several | - | - | -
HMR_9463_REV: (reversible) | glycodeoxycholate [extracellular] -> glycodeoxycholate [boundary] | several | - | - | -
HMR_9681 | L-iduronic acid [boundary] -> L-iduronic acid [extracellular] | several | - | - | -
HMR_9681_REV: (reversible) | L-iduronic acid [extracellular] -> L-iduronic acid [boundary] | several | - | - | -
HMR_9682 | 4-nitrophenyl-phosphate [boundary] -> 4-nitrophenyl-phosphate [extracellular] | several | - | - | -
HMR_9682_REV: (reversible) | 4-nitrophenyl-phosphate [extracellular] -> 4-nitrophenyl-phosphate [boundary] | several | - | - | -
HMR_9683 | 5-L-gamma-glutamyl [boundary] -> 5-L-gamma-glutamyl [extracellular] | several | - | - | -
HMR_9683_REV: (reversible) | 5-L-gamma-glutamyl [extracellular] -> 5-L-gamma-glutamyl [boundary] | several | - | - | -
HMR_9684 | agmatine [boundary] -> agmatine [extracellular] | several | - | - | -
HMR_9684_REV: (reversible) | agmatine [extracellular] -> agmatine [boundary] | several | - | - | -
HMR_9685 | D-glucitol [boundary] -> D-glucitol [extracellular] | several | - | - | -
HMR_9685_REV: (reversible) | D-glucitol [extracellular] -> D-glucitol [boundary] | several | - | - | -
HMR_9686 | G00022 [boundary] -> G00022 [extracellular] | several | - | - | -
HMR_9686_REV: (reversible) | G00022 [extracellular] -> G00022 [boundary] | several | - | - | -
HMR_9687 | G00032 [boundary] -> G00032 [extracellular] | several | - | - | -
HMR_9687_REV: (reversible) | G00032 [extracellular] -> G00032 [boundary] | several | - | - | -
HMR_9688 | G00086 [boundary] -> G00086 [extracellular] | several | - | - | -
HMR_9688_REV: (reversible) | G00086 [extracellular] -> G00086 [boundary] | several | - | - | -
HMR_9689 | N-acetyl-D-mannosamine [boundary] -> N-acetyl-D-mannosamine [extracellular] | several | - | - | -
HMR_9689_REV: (reversible) | N-acetyl-D-mannosamine [extracellular] -> N-acetyl-D-mannosamine [boundary] | several | - | - | -
HMR_9690 | orotate [boundary] -> orotate [extracellular] | several | - | - | -
HMR_9690_REV: (reversible) | orotate [extracellular] -> orotate [boundary] | several | - | - | -
HMR_9691 | pyridoxal-phosphate [boundary] -> pyridoxal-phosphate [extracellular] | several | - | - | -
HMR_9691_REV: (reversible) | pyridoxal-phosphate [extracellular] -> pyridoxal-phosphate [boundary] | several | - | - | -
HMR_9692 | spermine dialdehyde [boundary] -> spermine dialdehyde [extracellular] | several | - | - | -
HMR_9692_REV: (reversible) | spermine dialdehyde [extracellular] -> spermine dialdehyde [boundary] | several | - | - | -
HMR_9693 | xanthurenate [boundary] -> xanthurenate [extracellular] | several | - | - | -
HMR_9693_REV: (reversible) | xanthurenate [extracellular] -> xanthurenate [boundary] | several | - | - | -
HMR_9694 | homovanillate [boundary] -> homovanillate [extracellular] | several | - | - | -
HMR_9694_REV: (reversible) | homovanillate [extracellular] -> homovanillate [boundary] | several | - | - | -
HMR_9695 | G00040 [boundary] -> G00040 [extracellular] | several | - | - | -
HMR_9695_REV: (reversible) | G00040 [extracellular] -> G00040 [boundary] | several | - | - | -
HMR_9696 | G00079 [boundary] -> G00079 [extracellular] | several | - | - | -
HMR_9696_REV: (reversible) | G00079 [extracellular] -> G00079 [boundary] | several | - | - | -
HMR_9697 | G00082 [boundary] -> G00082 [extracellular] | several | - | - | -
HMR_9697_REV: (reversible) | G00082 [extracellular] -> G00082 [boundary] | several | - | - | -
HMR_9698 | G00083 [boundary] -> G00083 [extracellular] | several | - | - | -
HMR_9698_REV: (reversible) | G00083 [extracellular] -> G00083 [boundary] | several | - | - | -
HMR_9699 | V3(NeuAc)2-Gb5Cer [boundary] -> V3(NeuAc)2-Gb5Cer [extracellular] | several | - | - | -
HMR_9699_REV: (reversible) | V3(NeuAc)2-Gb5Cer [extracellular] -> V3(NeuAc)2-Gb5Cer [boundary] | several | - | - | -
HMR_9700 | n5m2masn [boundary] -> n5m2masn [extracellular] | several | - | - | -
HMR_9700_REV: (reversible) | n5m2masn [extracellular] -> n5m2masn [boundary] | several | - | - | -
HMR_9701 | coproporphyrin I [boundary] -> coproporphyrin I [extracellular] | several | - | - | -
HMR_9701_REV: (reversible) | coproporphyrin I [extracellular] -> coproporphyrin I [boundary] | several | - | - | -
HMR_9702 | coproporphyrin III [boundary] -> coproporphyrin III [extracellular] | several | - | - | -
HMR_9702_REV: (reversible) | coproporphyrin III [extracellular] -> coproporphyrin III [boundary] | several | - | - | -
HMR_9703 | gpi_sig [boundary] -> gpi_sig [extracellular] | several | - | - | -
HMR_9703_REV: (reversible) | gpi_sig [extracellular] -> gpi_sig [boundary] | several | - | - | -
HMR_9704 | dgpi_prot heparan sulfate [boundary] -> dgpi_prot heparan sulfate [extracellular] | several | - | - | -
HMR_9704_REV: (reversible) | dgpi_prot heparan sulfate [extracellular] -> dgpi_prot heparan sulfate [boundary] | several | - | - | -
HMR_9705 | dem2emgacpail_prot heparan sulfate [boundary] -> dem2emgacpail_prot heparan sulfate [extracellular] | several | - | - | -
HMR_9705_REV: (reversible) | dem2emgacpail_prot heparan sulfate [extracellular] -> dem2emgacpail_prot heparan sulfate [boundary] | several | - | - | -
HMR_9706 | glcnac-alpha-1,4-core 2 [boundary] -> glcnac-alpha-1,4-core 2 [extracellular] | several | - | - | -
HMR_9706_REV: (reversible) | glcnac-alpha-1,4-core 2 [extracellular] -> glcnac-alpha-1,4-core 2 [boundary] | several | - | - | -
HMR_9707 | 3-deoxy-D-glycero-D-galacto-2-nonulosonic acid [boundary] -> 3-deoxy-D-glycero-D-galacto-2-nonulosonic acid [extracellular] | several | - | - | -
HMR_9707_REV: (reversible) | 3-deoxy-D-glycero-D-galacto-2-nonulosonic acid [extracellular] -> 3-deoxy-D-glycero-D-galacto-2-nonulosonic acid [boundary] | several | - | - | -
HMR_9708 | eumelanin [boundary] -> eumelanin [extracellular] | several | - | - | -
HMR_9708_REV: (reversible) | eumelanin [extracellular] -> eumelanin [boundary] | several | - | - | -
HMR_9709 | core 5 [boundary] -> core 5 [extracellular] | several | - | - | -
HMR_9709_REV: (reversible) | core 5 [extracellular] -> core 5 [boundary] | several | - | - | -
HMR_9710 | core 7 [boundary] -> core 7 [extracellular] | several | - | - | -
HMR_9710_REV: (reversible) | core 7 [extracellular] -> core 7 [boundary] | several | - | - | -
HMR_9711 | core 8 [boundary] -> core 8 [extracellular] | several | - | - | -
HMR_9711_REV: (reversible) | core 8 [extracellular] -> core 8 [boundary] | several | - | - | -
HMR_9712 | mem2emgacpail_prot heparan sulfate [boundary] -> mem2emgacpail_prot heparan sulfate [extracellular] | several | - | - | -
HMR_9712_REV: (reversible) | mem2emgacpail_prot heparan sulfate [extracellular] -> mem2emgacpail_prot heparan sulfate [boundary] | several | - | - | -
HMR_9713 | 4-hydroxyretinoic acid [boundary] -> 4-hydroxyretinoic acid [extracellular] | several | - | - | -
HMR_9713_REV: (reversible) | 4-hydroxyretinoic acid [extracellular] -> 4-hydroxyretinoic acid [boundary] | several | - | - | -
HMR_9714 | m3gacpail_prot heparan sulfate [boundary] -> m3gacpail_prot heparan sulfate [extracellular] | several | - | - | -
HMR_9714_REV: (reversible) | m3gacpail_prot heparan sulfate [extracellular] -> m3gacpail_prot heparan sulfate [boundary] | several | - | - | -
HMR_9715 | spermine [boundary] -> spermine [extracellular] | several | - | - | -
HMR_9715_REV: (reversible) | spermine [extracellular] -> spermine [boundary] | several | - | - | -
HMR_9721 | dolichol [boundary] -> dolichol [extracellular] | several | - | - | -
HMR_9721_REV: (reversible) | dolichol [extracellular] -> dolichol [boundary] | several | - | - | -
HMR_9729 | glycogen [boundary] -> glycogen [extracellular] | several | - | - | -
HMR_9729_REV: (reversible) | glycogen [extracellular] -> glycogen [boundary] | several | - | - | -
HMR_9730 | albumin [boundary] -> albumin [extracellular] | several | - | - | -
HMR_9730_REV: (reversible) | albumin [extracellular] -> albumin [boundary] | several | - | - | -
HMR_9736 | cholesterol-ester pool [boundary] -> cholesterol-ester pool [lysosome] | several | - | - | -
HMR_9736_REV: (reversible) | cholesterol-ester pool [lysosome] -> cholesterol-ester pool [boundary] | several | - | - | -